One subsystem of Lactobacillus agilis strain UMNLA4 (Tjmoutinho/Lactobacillus), a genome-scale metabolic model of Ligilactobacillus agilis: 9 reactions and 9 genes.
The model file names no subsystems; reactions are grouped by the subsystem or pathway that their identifiers have in BiGG, VMH, KEGG or MetaCyc, so a group may be only a fragment of its pathway.

1. L-Tyrosine:2-oxoglutarate aminotransferase, EC 2.6.1.1, 2.6.1.5, 2.6.1.57
   2-Oxoglutarate + L-Tyrosine <=> L-Glutamate + p-hydroxyphenylpyruvate  (cytosol)
   Genes: (1601_._13_._peg_._1547 or 1601_._13_._peg_._1617 or 1601_._13_._peg_._2202 or 1601_._13_._peg_._370 or 1601_._13_._peg_._376) or 1601_._13_._peg_._1519 or 1601_._13_._peg_._1521

2. O-Succinylbenzoate:CoA ligase (AMP-forming), EC 6.2.1.26
   ATP + CoA + Succinylbenzoate => PPi + AMP + H+ + Succinylbenzoyl-CoA  (cytosol)
   Genes: 1601_._13_._peg_._1782

3. 4-(2-carboxyphenyl)-4-oxobutanoyl-CoA dehydratase (cyclizing), EC 4.1.3.36
   H+ + Succinylbenzoyl-CoA => H2O + 1,4-Dihydroxy-2-naphthoyl-CoA  (cytosol)
   Genes: 1601_._13_._peg_._1781

4. S-adenosyl-L-methionine:3-(all-trans-octaprenyl)benzene-1,2-diol 2-O-methyltransferase, EC 2.1.1.222
   S-Adenosyl-L-methionine + 2-Octaprenyl-6-hydroxyphenol => S-Adenosyl-homocysteine + H+ + 2-Octaprenyl-6-methoxyphenol  (cytosol)

5. rxn03397_c, EC 2.1.1.201
   S-Adenosyl-L-methionine + 2-Octaprenyl-6-methoxy-1,4-benzoquinone => S-Adenosyl-homocysteine + H+ + 2-Octaprenyl-3-methyl-6-methoxy-1,4-benzoquinone  (cytosol)

6. 2-Octaprenyl-3-methyl-6-methoxy-1,4-benzoquinone ,NADPH2:oxygen oxidoreductase, EC 1.14.13.-
   NADPH + O2 + H+ + 2-Octaprenyl-3-methyl-6-methoxy-1,4-benzoquinone => H2O + NADP + 2-Octaprenyl-3-methyl-5-hydroxy-6-methoxy-1,4-benzoquinone  (cytosol)

7. 3-demethylubiquinone-9 3-o-methyltransferase, EC 2.1.1.64
   S-Adenosyl-L-methionine + 2-Octaprenyl-3-methyl-5-hydroxy-6-methoxy-1,4-benzoquinone => S-Adenosyl-homocysteine + H+ + Ubiquinone-8  (cytosol)

8. all-trans-octaprenyl-diphosphate:4-hydroxybenzoate 3-octaprenyltransferase, EC 2.5.1.-, 2.5.1.39
   4-Hydroxybenzoate + Farnesylfarnesylgeraniol => PPi + H+ + 3-Octaprenyl-4-hydroxybenzoate  (cytosol)

9. 3-octaprenyl-4-hydroxybenzoate carboxy-lyase, EC 4.1.1.-
   H+ + 3-Octaprenyl-4-hydroxybenzoate => CO2 + 2-Octaprenylphenol  (cytosol)

Genes: 1601_._13_._peg_._1547, 1601_._13_._peg_._1617, 1601_._13_._peg_._2202, 1601_._13_._peg_._370, 1601_._13_._peg_._376, 1601_._13_._peg_._1519, 1601_._13_._peg_._1521, 1601_._13_._peg_._1781, 1601_._13_._peg_._1782

Subsystem: Ubiquinone and other terpenoid-quinone biosynthesis